A KEGG organism pathway
Organism: Wolbachia endosymbiont of Drosophila willistoni (Prokaryotes > Bacteria > Alphaproteobacteria > Wolbachia)
The steps and any description are KEGG's general ones. This genome's genes are matched to them by orthology.
Only part of this genome's gene assignments is listed here.

[Reactions]
D-Mannose 6-phosphate <=> D-Mannose 1-phosphate (R01818, EC 5.4.2.8). Catalysed by phosphomannomutase: ABL518_05405.
D-Fructose 1,6-bisphosphate => D-Fructose 6-phosphate. D-Fructose 1,6-bisphosphate + H2O <=> D-Fructose 6-phosphate + Orthophosphate (R00762, EC 3.1.3.11). Catalysed by fructose-1,6-bisphosphatase II: glpX (ABL518_05370).

This pathway is Fructose and mannose metabolism - Wolbachia endosymbiont of Drosophila willistoni.
KEGG pathway wenw00051
Class: Metabolism > Carbohydrate metabolism
